EMBL GEMs Ruminococcus lactaris ATCC 29176: Nucleotide Salvage Pathway
Organism: Ruminococcus lactaris ATCC 29176
70 reactions and 33 genes.
The model file names no subsystems; reactions are grouped by the subsystem or pathway that their identifiers have in BiGG, VMH, KEGG or MetaCyc, so a group may be only a fragment of its pathway.

1. Adenylate kinase, EC 2.7.4.3
   AMP + ATP <-> 2 ADP  (cytosol)
   Genes: NQ541_RS02055

2. Adentylate kinase (GTP), EC 2.7.4.4
   AMP + GTP <-> ADP + GDP  (cytosol)
   Genes: NQ541_RS12275 or NQ541_RS02055

3. Adenosine kinase, EC 2.7.1.74
   Adenosine + ATP -> ADP + AMP + H+  (cytosol)
   Genes: NQ541_RS02055

4. Ap4A synthetase, EC 2.7.7
   2 ATP + H+ -> P1,P4-Bis(5'-adenosyl) tetraphosphate + Diphosphate  (cytosol)
   Genes: WP_081442920.1

5. Ap4A hydrolase, EC 3.6.1.41
   P1,P4-Bis(5'-adenosyl) tetraphosphate + H2O -> 2 ADP + 2 H+  (cytosol)
   Genes: NQ541_RS00105 or NQ541_RS00420

6. ATP amine hydrolysis (spontaneous), EC 3.5.4.18
   ATP + H+ + H2O -> ITP + Ammonium  (cytosol)
   Genes: none (spontaneous)

7. Adentylate kinase (ITP)
   AMP + ITP <-> ADP + IDP  (cytosol)
   Genes: NQ541_RS02055

8. Nucleoside-triphosphatase (ITP), EC 3.6.1.5
   H2O + ITP -> H+ + IDP + Phosphate  (cytosol)
   Genes: rsgA

9. Nucleoside triphosphate pyrophosphorylase (itp), EC 3.6.1.8
   H2O + ITP -> H+ + IMP + Diphosphate  (cytosol)
   Genes: NQ541_RS09480

10. Cytidylate kinase (CMP), EC 2.7.4.25
   ATP + CMP <-> ADP + CDP  (cytosol)
   Genes: cmk

11. Ribonucleoside-diphosphate reductase (CDP), EC 1.17.4.1
   CDP + Reduced thioredoxin -> DCDP + H2O + Oxidized thioredoxin  (cytosol)
   Genes: trxA

12. Cytidylate kinase (dCMP), EC 2.7.4.25
   ATP + DCMP <-> ADP + DCDP  (cytosol)
   Genes: cmk

13. Nucleoside-diphosphate kinase (ATP:dCDP), EC 2.7.4.6
   ATP + DCDP <-> ADP + DCTP  (cytosol)

14. DCTP deaminase, EC 3.5.4.13
   DCTP + H+ + H2O -> DUTP + Ammonium  (cytosol)

15. DUTP diphosphatase, EC 3.6.1.23
   DUTP + H2O -> DUMP + H+ + Diphosphate  (cytosol)
   Genes: NQ541_RS04870

16. 5'-nucleotidase (dUMP), EC 3.1.3.89
   DUMP + H2O -> Deoxyuridine + Phosphate  (cytosol)
   Genes: NQ541_RS02605

17. Deoxyuridine kinase (ATP:Deoxyuridine), EC 2.7.1.21
   ATP + Deoxyuridine -> ADP + DUMP + H+  (cytosol)

18. Thymidylate synthase, EC 2.1.1.45
   DUMP + 5,10-Methylenetetrahydrofolate -> 7,8-Dihydrofolate + DTMP  (cytosol)
   Genes: thyA

19. DTMP kinase, EC 2.7.4.9
   ATP + DTMP <-> ADP + DTDP  (cytosol)

20. Nucleoside-diphosphate kinase (ATP:dTDP), EC 2.7.4.6
   ATP + DTDP <-> ADP + DTTP  (cytosol)

21. 5'-nucleotidase (dTMP), EC 3.1.3.89
   DTMP + H2O -> Phosphate + Thymidine  (cytosol)
   Genes: NQ541_RS02605

22. Thymidine phosphorylase, EC 2.4.2.4
   Phosphate + Thymidine <-> 2-Deoxy-D-ribose 1-phosphate + Thymine  (cytosol)
   Genes: NQ541_RS06590

23. Deoxyuridine phosphorylase, EC 2.4.2.4
   Deoxyuridine + Phosphate <-> 2-Deoxy-D-ribose 1-phosphate + Uracil  (cytosol)
   Genes: NQ541_RS06590 or NQ541_RS07040

24. Purine-nucleoside phosphorylase (Deoxyadenosine), EC 2.4.2.1
   Deoxyadenosine + Phosphate <-> 2-Deoxy-D-ribose 1-phosphate + Adenine  (cytosol)
   Genes: NQ541_RS07040

25. Purine-nucleoside phosphorylase (Deoxyguanosine), EC 2.4.2.4
   Deoxyguanosine + Phosphate <-> 2-Deoxy-D-ribose 1-phosphate + Guanine  (cytosol)
   Genes: NQ541_RS07040

26. Purine-nucleoside phosphorylase (Deoxyinosine), EC 2.4.2.4
   Deoxyinosine + Phosphate <-> 2-Deoxy-D-ribose 1-phosphate + Hypoxanthine  (cytosol)
   Genes: NQ541_RS07040

27. Hypoxanthine phosphoribosyltransferase (Hypoxanthine), EC 2.4.2.8
   Hypoxanthine + 5-Phospho-alpha-D-ribose 1-diphosphate -> IMP + Diphosphate  (cytosol)
   Genes: hpt

28. Purine-nucleoside phosphorylase (Inosine), EC 2.4.2.15
   Inosine + Phosphate <-> Hypoxanthine + Alpha-D-Ribose 1-phosphate  (cytosol)
   Genes: NQ541_RS07040

29. Purine-nucleoside phosphorylase (Adenosine), EC 2.4.2.1
   Adenosine + Phosphate <-> Adenine + Alpha-D-Ribose 1-phosphate  (cytosol)
   Genes: NQ541_RS07040

30. Adenine deaminase, EC 3.5.4.2
   Adenine + H+ + H2O -> Hypoxanthine + Ammonium  (cytosol)
   Genes: NQ541_RS01485 or WP_044905261.1

31. Purine-nucleoside phosphorylase (Guanosine), EC 2.4.2.15
   Guanosine + Phosphate <-> Guanine + Alpha-D-Ribose 1-phosphate  (cytosol)
   Genes: NQ541_RS07040

32. Guanine phosphoribosyltransferase, EC 2.4.2.8
   Guanine + 5-Phospho-alpha-D-ribose 1-diphosphate -> GMP + Diphosphate  (cytosol)
   Genes: hpt

33. Guanylate kinase (GMP:ATP), EC 2.7.4.8
   ATP + GMP <-> ADP + GDP  (cytosol)
   Genes: NQ541_RS12275 or gmk

34. Purine-nucleoside phosphorylase (Xanthosine), EC 2.4.2.1
   Phosphate + Xanthosine <-> Alpha-D-Ribose 1-phosphate + Xanthine  (cytosol)
   Genes: NQ541_RS07040

35. Pyrimidine-nucleoside phosphorylase (uracil), EC 2.4.2.3
   Phosphate + Uridine <-> Alpha-D-Ribose 1-phosphate + Uracil  (cytosol)
   Genes: NQ541_RS06590

36. Uracil phosphoribosyltransferase, EC 2.4.2.9
   5-Phospho-alpha-D-ribose 1-diphosphate + Uracil -> Diphosphate + UMP  (cytosol)
   Genes: upp

37. 5'-nucleotidase (UMP), EC 3.1.3.5
   H2O + UMP -> Phosphate + Uridine  (cytosol)
   Genes: NQ541_RS02605

38. Uridine kinase  ATPUridine, EC 2.7.1.48
   ATP + Uridine -> ADP + H+ + UMP  (cytosol)
   Genes: NQ541_RS05000

39. UMP kinase, EC 2.7.4.4
   ATP + UMP <-> ADP + UDP  (cytosol)
   Genes: pyrH or cmk

40. Uridine kinase (GTP:Uridine), EC 2.7.1.48
   GTP + Uridine -> GDP + H+ + UMP  (cytosol)
   Genes: NQ541_RS05000

41. Xanthine phosphoribosyltransferase, EC 2.4.2.8
   5-Phospho-alpha-D-ribose 1-diphosphate + Xanthine -> Diphosphate + Xanthosine 5'-phosphate  (cytosol)
   Genes: NQ541_RS10525

42. Uridylate kinase (dUMP), EC 2.7.4.9
   ATP + DUMP <-> ADP + DUDP  (cytosol)
   Genes: pyrH or cmk

43. Nucleoside triphosphate pyrophosphorylase (dctp), EC 3.6.1.65
   DCTP + H2O -> DCMP + H+ + Diphosphate  (cytosol)
   Genes: NQ541_RS00825

44. 5'-nucleotidase (dCMP), EC 3.1.3.89
   DCMP + H2O -> Deoxycytidine + Phosphate  (cytosol)

45. Deoxycytidine deaminase, EC 3.5.4.5
   Deoxycytidine + H+ + H2O -> Deoxyuridine + Ammonium  (cytosol)
   Genes: NQ541_RS04175

46. Deoxyadenosine deaminase, EC 3.5.4.4
   Deoxyadenosine + H+ + H2O -> Deoxyinosine + Ammonium  (cytosol)

47. Deoxyadenylate kinase, EC 2.7.4.3
   ATP + DAMP <-> ADP + DADP  (cytosol)
   Genes: NQ541_RS11935 or NQ541_RS02055

48. Deoxyguanylate kinase (dGMP:ATP), EC 2.7.4.8
   ATP + DGMP <-> ADP + DGDP  (cytosol)
   Genes: NQ541_RS12275 or gmk

49. Nucleoside-diphosphate kinase (ATP:dGDP), EC 2.7.4.6
   ATP + DGDP <-> ADP + DGTP  (cytosol)

50. Nucleoside triphosphate tripolyhydrolase, EC 3.1.5.1
   DGTP + H2O -> Deoxyguanosine + Inorganic triphosphate  (cytosol)
   Genes: NQ541_RS01425

51. Diguanylate cyclase
   2 GTP -> 2 Diphosphate + Cyclic diguanosine monophosphate  (cytosol)
   Genes: NQ541_RS12625 or NQ541_RS12630 or NQ541_RS01235 or NQ541_RS00495 or NQ541_RS01410

52. GTP amine hydrolysis (spontaneous)
   GTP + H+ + H2O -> Ammonium + XTP  (cytosol)
   Genes: none (spontaneous)

53. Nucleoside triphosphate pyrophosphorylase (xtp), EC 3.6.1.66
   H2O + XTP -> H+ + Diphosphate + Xanthosine 5'-phosphate  (cytosol)
   Genes: NQ541_RS09480

54. Linear diguanylate phosphodiesterase
   H2O + 5-Phosphoguanylyl(3->5)guanosine -> 2 GMP + H+  (cytosol)

55. Nucleoside-diphosphate kinase (ATP:UDP), EC 2.7.4.6
   ATP + UDP <-> ADP + UTP  (cytosol)

56. Ribonucleoside triphosphate reductase  UTP, EC 1.17.4.2
   Reduced thioredoxin + UTP -> DUTP + H2O + Oxidized thioredoxin  (cytosol)
   Genes: nrdD

57. Nicotinate-nucleotide adenylyltransferase, EC 2.7.7.18
   ATP + H+ + Nicotinate D-ribonucleotide <-> Deamino-NAD+ + Diphosphate  (cytosol)
   Genes: nadD

58. 5'-nucleotidase (CMP), EC 3.1.3.91
   CMP + H2O -> Cytidine + Phosphate  (cytosol)

59. Cytidine deaminase, EC 3.5.4.5
   Cytidine + H+ + H2O -> Ammonium + Uridine  (cytosol)
   Genes: NQ541_RS04175

60. Cytidine kinase (GTP), EC 2.7.1.48
   Cytidine + GTP -> CMP + GDP + H+  (cytosol)
   Genes: NQ541_RS05000

61. Nucleoside-triphosphatase (GTP), EC 3.6.5.6
   GTP + H2O -> GDP + H+ + Phosphate  (cytosol)
   Genes: rsgA

62. Nucleoside-triphosphatase (CTP), EC 3.6.1.5
   CTP + H2O -> CDP + H+ + Phosphate  (cytosol)
   Genes: rsgA

63. Nucleoside triphosphate pyrophosphorylase (ctp), EC 3.6.1.8
   CTP + H2O -> CMP + H+ + Diphosphate  (cytosol)
   Genes: NQ541_RS00825

64. Nucleoside triphosphate tripolyhydrolase
   GTP + H2O -> Guanosine + Inorganic triphosphate  (cytosol)
   Genes: NQ541_RS01425

65. Ribonucleoside-diphosphate reductase (ADP), EC 1.17.4.1
   ADP + Reduced thioredoxin -> DADP + H2O + Oxidized thioredoxin  (cytosol)
   Genes: trxA

66. Ribonucleoside-diphosphate reductase (GDP), EC 1.17.4.1
   GDP + Reduced thioredoxin -> DGDP + H2O + Oxidized thioredoxin  (cytosol)
   Genes: trxA

67. Ribonucleoside-diphosphate reductase (UDP), EC 1.17.4.1
   Reduced thioredoxin + UDP -> DUDP + H2O + Oxidized thioredoxin  (cytosol)
   Genes: trxA

68. Ribonucleoside triphosphate reductase  ATP, EC 1.17.4.2
   ATP + Reduced thioredoxin -> DATP + H2O + Oxidized thioredoxin  (cytosol)
   Genes: nrdD

69. Ribonucleoside triphosphate reductase  GTP, EC 1.17.4.2
   GTP + Reduced thioredoxin -> DGTP + H2O + Oxidized thioredoxin  (cytosol)
   Genes: nrdD

70. Ribonucleoside triphosphate reductase  CTP, EC 1.17.4.2
   CTP + Reduced thioredoxin -> DCTP + H2O + Oxidized thioredoxin  (cytosol)
   Genes: nrdD